One subsystem of AGORA2 Helicobacter pylori NQ4216, a genome-scale metabolic model of Helicobacter pylori NQ4216, version 2.01: 10 reactions and 1 gene.
Reactions are grouped by the subsystem they have in other AGORA2 strains.

reaction | equation | compartment | EC | gene rule | PMID
Cobinamide adenyltransferase | ATP + Cobinamide + H+ <=> Adenosyl cobinamide + triphosphate(5-) | cytoplasm | 2.5.1.17 | - | -
Adenosyl cobinamide kinase | Adenosyl cobinamide + ATP => Adenosyl cobinamide phosphate + ADP + H+ | cytoplasm | 2.7.1.156 | - | -
Adenosyl cobinamide phosphate guanyltransferase | Adenosyl cobinamide phosphate + GTP + H+ => Adenosine-GDP-cobinamide + Diphosphate | cytoplasm | 2.7.1.156 | - | -
Adenosylcobalamin 5-phosphate synthase | Adenosine-GDP-cobinamide + N1-(alpha-D-ribosyl)-5,6-dimethylbenzimidazole => Adenosylcobalamin + GMP + H+ | cytoplasm | 3.1.3.73 | - | -
Oxygen Independent coproporphyrinogen-III oxidase | 2 S-Adenosyl-L-methionine + Coproporphyrinogen III => 2 CO2 + 2 5-Deoxyadenosine + 2 L-methionine + Protoporphyrinogen IX | cytoplasm | 1.3.99.22 | AYS48_RS04825 | -
protoporphyrinogen oxidase (anaerobic) | 3 Fumarate + Protoporphyrinogen IX => Protoporphyrin + 3 Succinate | cytoplasm | 1.3.3.4 | - | -
alpha-ribazole 5-phosphate phosphatase | N1-(5-Phospho-alpha-D-ribosyl)-5,6-dimethylbenzimidazole + H2O => phosphate + N1-(alpha-D-ribosyl)-5,6-dimethylbenzimidazole | cytoplasm | 3.1.3.- | - | -
uroporphyrinogen methyltransferase | 2 S-Adenosyl-L-methionine + Uroporphyrinogen III => 2 S-Adenosyl-L-homocysteine + dihydrosirohydrochlorin + H+ | cytoplasm | 2.1.1.107 | - | -
sirohydrochlorin dehydrogenase (NAD) | dihydrosirohydrochlorin + NAD+ => H+ + NADH + sirohydrochlorin | cytoplasm | 1.3.1.76, 2.1.1.107 | - | -
sirohydrochlorin ferrochelatase | Fe2+ + sirohydrochlorin => 3 H+ + Siroheme | cytoplasm | 2.1.1.107, 1.3.1.76, 4.99.1.4 | - | -

Subsystem: Vitamin B12 metabolism